Lactobacillus rhamnosus PEL6 (Tjmoutinho/Lactobacillus): Drug metabolism - cytochrome P450
Organism: Lacticaseibacillus rhamnosus
3 reactions and 2 genes.
The model file names no subsystems; reactions are grouped by the subsystem or pathway that their identifiers have in BiGG, VMH, KEGG or MetaCyc, so a group may be only a fragment of its pathway.

1. 4-hydroxy-5-phenyltetrahydro-1,3-oxazin-2-one:NAD+ oxidoreductase (rxn11838_c), EC 1.1.1.1
   NAD + 4-Hydroxy-5-phenyltetrahydro-1,3-oxazin-2-one <-> NADH + H+ + 5-Phenyl-1,3-oxazinane-2,4-dione  (cytosol)
   Genes: 1457396_._3_._peg_._1933 or 1457396_._3_._peg_._2644

2. alcophosphamide:NAD+ oxidoreductase (rxn11809_c), EC 1.1.1.1
   NADH + H+ + Aldophosphamide <-> NAD + Alcophosphamide  (cytosol)
   Genes: 1457396_._3_._peg_._1933 or 1457396_._3_._peg_._2644

3. 2-phenyl-1,3-propanediol monocarbamate:NAD+ oxidoreductase (rxn11834_c), EC 1.1.1.1
   NAD + 2-Phenyl-1,3-propanediol monocarbamate <-> NADH + H+ + 3-Carbamoyl-2-phenylpropionaldehyde  (cytosol)
   Genes: 1457396_._3_._peg_._1933 or 1457396_._3_._peg_._2644

Genes: 1457396_._3_._peg_._1933, 1457396_._3_._peg_._2644